Biosynthesis of cofactors - Microbacterium resistens
KEGG pathway mrn01240
Organism: Microbacterium resistens (Prokaryotes > Bacteria > Actinomycetota > Microbacterium)
The steps and any description are KEGG's general ones. This genome's genes are matched to them by orthology.
Class: Pathway map

## Riboflavin biosynthesis, plants and bacteria, GTP => riboflavin/FMN/FAD (module M00125, complete in this genome)
(1) GTP => 2,5-Diamino-6-(5-phospho-D-ribosylamino)pyrimidin-4(3H)-one. GTP + 4 H2O <=> Formate + 2,5-Diamino-6-(5-phospho-D-ribosylamino)pyrimidin-4(3H)-one + 2 Orthophosphate (R00425, EC 3.5.4.25). Catalysed by 3,4-dihydroxy 2-butanone 4-phosphate synthase / GTP cyclohydrolase II: ribA (K8F61_08320).
(2) 2,5-Diamino-6-(5-phospho-D-ribosylamino)pyrimidin-4(3H)-one => 5-Amino-6-(5'-phosphoribosylamino)uracil. 2,5-Diamino-6-(5-phospho-D-ribosylamino)pyrimidin-4(3H)-one + H2O <=> 5-Amino-6-(5'-phosphoribosylamino)uracil + Ammonia (R03459, EC 3.5.4.26). Catalysed by diaminohydroxyphosphoribosylaminopyrimidine deaminase / 5-amino-6-(5-phosphoribosylamino)uracil reductase: ribD (K8F61_08310).
(3) 5-Amino-6-(5'-phosphoribosylamino)uracil => 5-Amino-6-(5'-phospho-D-ribitylamino)uracil. 5-Amino-6-(5'-phospho-D-ribitylamino)uracil + NADP+ <=> 5-Amino-6-(5'-phosphoribosylamino)uracil + NADPH + H+ (R03458, EC 1.1.1.193). Catalysed by diaminohydroxyphosphoribosylaminopyrimidine deaminase / 5-amino-6-(5-phosphoribosylamino)uracil reductase: ribD.
(4) 5-Amino-6-(5'-phospho-D-ribitylamino)uracil => 5-Amino-6-(1-D-ribitylamino)uracil. Reaction R07280. No gene is listed for this step.
(5) New starting compound: D-Ribulose 5-phosphate => L-3,4-Dihydroxybutan-2-one 4-phosphate. D-Ribulose 5-phosphate <=> L-3,4-Dihydroxybutan-2-one 4-phosphate + Formate (R07281, EC 4.1.99.12). Catalysed by 3,4-dihydroxy 2-butanone 4-phosphate synthase / GTP cyclohydrolase II: ribA.
(6) 5-Amino-6-(1-D-ribitylamino)uracil + L-3,4-Dihydroxybutan-2-one 4-phosphate => 6,7-Dimethyl-8-(D-ribityl)lumazine. 5-Amino-6-(1-D-ribitylamino)uracil + L-3,4-Dihydroxybutan-2-one 4-phosphate <=> 6,7-Dimethyl-8-(D-ribityl)lumazine + 2 H2O + Orthophosphate (R04457, EC 2.5.1.78). Catalysed by 6,7-dimethyl-8-ribityllumazine synthase: K8F61_06975, ribH (K8F61_08325).
(7) 6,7-Dimethyl-8-(D-ribityl)lumazine => Riboflavin. 2 6,7-Dimethyl-8-(D-ribityl)lumazine <=> Riboflavin + 5-Amino-6-(1-D-ribitylamino)uracil (R00066, EC 2.5.1.9). Catalysed by riboflavin synthase: K8F61_08315.
(8) Riboflavin => FMN. ATP + Riboflavin <=> ADP + FMN (R00549, EC 2.7.1.26). Catalysed by riboflavin kinase / FMN adenylyltransferase: K8F61_07110.
(9) FMN => FAD. ATP + FMN <=> Diphosphate + FAD (R00161, EC 2.7.7.2). Catalysed by riboflavin kinase / FMN adenylyltransferase: K8F61_07110.

## Pyrimidine ribonucleotide biosynthesis, UMP => UDP/UTP,CDP/CTP (module M00052, complete in this genome)
(1) UMP <=> UDP. ATP + UMP <=> ADP + UDP (R00158, EC 2.7.4.22). Catalysed by uridylate kinase: pyrH (K8F61_05845).
(2) UDP <=> UTP. ATP + UDP <=> ADP + UTP (R00156, EC 2.7.4.6). Catalysed by nucleoside-diphosphate kinase: ndk (K8F61_02950).
(3) UTP => CTP. ATP + UTP + Ammonia <=> ADP + Orthophosphate + CTP (R00571, EC 6.3.4.2). Catalysed by CTP synthase: K8F61_01905. Alternatively: ATP + UTP + L-Glutamine + H2O <=> ADP + Orthophosphate + CTP + L-Glutamate (R00573, EC 6.3.4.2). Catalysed by CTP synthase: K8F61_01905.
(4) CTP <=> CDP. ATP + CDP <=> ADP + CTP (R00570, EC 2.7.4.6). Catalysed by nucleoside-diphosphate kinase: ndk.

## NAD biosynthesis, aspartate => quinolinate => NAD (module M00115, complete in this genome)
(1) L-Aspartate => Iminoaspartate. L-Aspartate + Oxygen <=> Iminoaspartate + Hydrogen peroxide (R00481, EC 1.4.3.16). Catalysed by L-aspartate oxidase: nadB (K8F61_01210).
(2) Iminoaspartate => Quinolinate. Quinolinate + 2 H2O + Orthophosphate <=> Iminoaspartate + Glycerone phosphate (R04292, EC 2.5.1.72). Catalysed by quinolinate synthase: nadA (K8F61_01215).
(3) Quinolinate => Nicotinate D-ribonucleotide. Nicotinate D-ribonucleotide + Diphosphate + CO2 <=> Quinolinate + 5-Phospho-alpha-D-ribose 1-diphosphate (R03348, EC 2.4.2.19). Catalysed by nicotinate-nucleotide pyrophosphorylase (carboxylating): nadC (K8F61_01205).
(4) Nicotinate D-ribonucleotide => Deamino-NAD+. ATP + Nicotinate D-ribonucleotide <=> Diphosphate + Deamino-NAD+ (R03005, EC 2.7.7.18). Catalysed by nicotinate-nucleotide adenylyltransferase: nadD (K8F61_03000).
(5) Deamino-NAD+ => NAD+. ATP + Deamino-NAD+ + Ammonia <=> AMP + Diphosphate + NAD+ (R00189, EC 6.3.1.5). Catalysed by NAD+ synthase: nadE (K8F61_10255).

## Coenzyme A biosynthesis, pantothenate => CoA (module M00120, complete in this genome)
(1) Pantothenate => D-4'-Phosphopantothenate. ATP + Pantothenate <=> ADP + D-4'-Phosphopantothenate (R03018, EC 2.7.1.33). Catalysed by type I pantothenate kinase: coaA (K8F61_17780).
(2) D-4'-Phosphopantothenate => (R)-4'-Phosphopantothenoyl-L-cysteine. CTP + D-4'-Phosphopantothenate + L-Cysteine <=> CMP + Diphosphate + (R)-4'-Phosphopantothenoyl-L-cysteine (R04231, EC 6.3.2.5). Catalysed by phosphopantothenoylcysteine decarboxylase / phosphopantothenate---cysteine ligase: coaBC (K8F61_14845).
(3) (R)-4'-Phosphopantothenoyl-L-cysteine => Pantetheine 4'-phosphate. (R)-4'-Phosphopantothenoyl-L-cysteine <=> Pantetheine 4'-phosphate + CO2 (R03269, EC 4.1.1.36). Catalysed by phosphopantothenoylcysteine decarboxylase / phosphopantothenate---cysteine ligase: coaBC.
(4) Pantetheine 4'-phosphate => Dephospho-CoA. ATP + Pantetheine 4'-phosphate <=> Diphosphate + Dephospho-CoA (R03035, EC 2.7.7.3). Catalysed by pantetheine-phosphate adenylyltransferase: coaD (K8F61_06050).
(5) Dephospho-CoA => CoA. ATP + Dephospho-CoA <=> ADP + CoA (R00130, EC 2.7.1.24). Catalysed by dephospho-CoA kinase: coaE (K8F61_02710), K8F61_13305.

## Adenine ribonucleotide biosynthesis, IMP => ADP,ATP (module M00049, complete in this genome)
(1) IMP => N6-(1,2-Dicarboxyethyl)-AMP. GTP + IMP + L-Aspartate <=> GDP + Orthophosphate + N6-(1,2-Dicarboxyethyl)-AMP (R01135, EC 6.3.4.4). Catalysed by adenylosuccinate synthase: K8F61_12935.
(2) N6-(1,2-Dicarboxyethyl)-AMP => AMP. N6-(1,2-Dicarboxyethyl)-AMP <=> Fumarate + AMP (R01083, EC 4.3.2.2). Catalysed by adenylosuccinate lyase: purB (K8F61_14040).
(3) AMP => ADP. ATP + AMP <=> 2 ADP (R00127, EC 2.7.4.3). Catalysed by adenylate kinase: K8F61_17655.
(4) ADP => ATP. ATP + NDP <=> ADP + Nucleoside triphosphate (R00331, EC 2.7.4.6). Catalysed by nucleoside-diphosphate kinase: ndk.

## Lipoic acid biosynthesis, plants and bacteria, octanoyl-ACP => dihydrolipoyl-E2/H (module M00881, complete in this genome)
(1) Octanoyl-[acp] => [Lipoyl-carrier protein E2]-N6-octanoyl-L-lysine. Octanoyl-[acp] + Lipoyl-carrier protein E2 <=> [Lipoyl-carrier protein E2]-N6-octanoyl-L-lysine + Acyl-carrier protein (R12427, EC 2.3.1.181). Catalysed by lipoyl(octanoyl) transferase: lipB (K8F61_05975).
(2) [Lipoyl-carrier protein E2]-N6-octanoyl-L-lysine => Enzyme N6-(dihydrolipoyl)lysine. [Lipoyl-carrier protein E2]-N6-octanoyl-L-lysine + [Fe-S] cluster scaffold protein carrying a [4Fe-4S]2+ cluster + 2 S-Adenosyl-L-methionine + 2 Reduced [2Fe-2S] ferredoxin + 8 H+ <=> Enzyme N6-(dihydrolipoyl)lysine + [Fe-S] cluster scaffold protein + 2 Hydrogen sulfide + 4 Fe2+ + 2 L-Methionine + 2 5'-Deoxyadenosine + 2 Oxidized [2Fe-2S] ferredoxin (R12423, EC 2.8.1.8). Catalysed by lipoyl synthase: lipA (K8F61_05980).
(3) From the substrate of step 1: Octanoyl-[acp] => [Glycine cleavage system H]-N6-octanoyl-L-lysine. Octanoyl-[acp] + Glycine cleavage system H <=> [Glycine cleavage system H]-N6-octanoyl-L-lysine + Acyl-carrier protein (R12428, EC 2.3.1.181). Catalysed by lipoyl(octanoyl) transferase: lipB.
(4) [Glycine cleavage system H]-N6-octanoyl-L-lysine => Dihydrolipoylprotein. [Glycine cleavage system H]-N6-octanoyl-L-lysine + [Fe-S] cluster scaffold protein carrying a [4Fe-4S]2+ cluster + 2 S-Adenosyl-L-methionine + 2 Reduced [2Fe-2S] ferredoxin + 8 H+ <=> Dihydrolipoylprotein + [Fe-S] cluster scaffold protein + 2 Hydrogen sulfide + 4 Fe2+ + 2 L-Methionine + 2 5'-Deoxyadenosine + 2 Oxidized [2Fe-2S] ferredoxin (R12424, EC 2.8.1.8). Catalysed by lipoyl synthase: lipA.

## Heme biosynthesis, plants and bacteria, glutamate => heme (module M00121, partly present)
(1) L-Glutamate => L-Glutamyl-tRNA(Glu). tRNA(Glu) + L-Glutamate + ATP <=> L-Glutamyl-tRNA(Glu) + Diphosphate + AMP (R05578, EC 6.1.1.17). Catalysed by glutamyl-tRNA synthetase: gltX (K8F61_06490).
(2) L-Glutamyl-tRNA(Glu) => (S)-4-Amino-5-oxopentanoate. L-Glutamyl-tRNA(Glu) + NADPH + H+ <=> (S)-4-Amino-5-oxopentanoate + tRNA(Glu) + NADP+ (R04109, EC 1.2.1.70). Catalysed by glutamyl-tRNA reductase: K8F61_15185.
(3) (S)-4-Amino-5-oxopentanoate => 5-Aminolevulinate. 5-Aminolevulinate <=> (S)-4-Amino-5-oxopentanoate (R02272, EC 5.4.3.8). Catalysed by glutamate-1-semialdehyde 2,1-aminomutase: K8F61_11125, K8F61_12625, K8F61_15235.
(4) 5-Aminolevulinate => Porphobilinogen. 2 5-Aminolevulinate <=> Porphobilinogen + 2 H2O (R00036, EC 4.2.1.24). Catalysed by porphobilinogen synthase: hemB (K8F61_15230).
(5) Porphobilinogen => Hydroxymethylbilane. 4 Porphobilinogen + H2O <=> Hydroxymethylbilane + 4 Ammonia (R00084, EC 2.5.1.61). Catalysed by hydroxymethylbilane synthase: hemC (K8F61_15220).
(6) Hydroxymethylbilane => Uroporphyrinogen III. Hydroxymethylbilane <=> Uroporphyrinogen III + H2O (R03165, EC 4.2.1.75). Catalysed by uroporphyrinogen-III synthase: K8F61_15225.
(7) Uroporphyrinogen III => Coproporphyrinogen III. Uroporphyrinogen III <=> Coproporphyrinogen III + 4 CO2 (R03197, EC 4.1.1.37). Catalysed by uroporphyrinogen decarboxylase: hemE (K8F61_15190).
(8) Coproporphyrinogen III => Protoporphyrinogen IX. Reaction R03220 or R06895. No gene is listed for this step.
(9) Protoporphyrinogen IX => Protoporphyrin. Protoporphyrinogen IX + 3 Oxygen <=> Protoporphyrin + 3 Hydrogen peroxide (R03222, EC 1.3.3.4). Catalysed by protoporphyrinogen/coproporphyrinogen III oxidase: K8F61_15195.
(10) Protoporphyrin => Heme. Protoporphyrin + Fe2+ <=> Heme + 2 H+ (R00310, EC 4.98.1.1). Catalysed by protoporphyrin/coproporphyrin ferrochelatase: K8F61_05550, K8F61_13085.

## Heme biosynthesis, bacteria, glutamyl-tRNA => coproporphyrin III => heme (module M00926, partly present)
(1) L-Glutamyl-tRNA(Glu) => (S)-4-Amino-5-oxopentanoate. Reaction R04109 (K8F61_15185), as in step 2 of module M00121.
(2) (S)-4-Amino-5-oxopentanoate => 5-Aminolevulinate. Reaction R02272 (K8F61_11125, K8F61_12625, K8F61_15235), as in step 3 of module M00121.
(3) 5-Aminolevulinate => Porphobilinogen. Reaction R00036 (hemB), as in step 4 of module M00121.
(4) Porphobilinogen => Hydroxymethylbilane. Reaction R00084 (hemC), as in step 5 of module M00121.
(5) Hydroxymethylbilane => Uroporphyrinogen III. Reaction R03165 (K8F61_15225), as in step 6 of module M00121.
(6) Uroporphyrinogen III => Coproporphyrinogen III. Reaction R03197 (hemE), as in step 7 of module M00121.
(7) Coproporphyrinogen III => Coproporphyrin III. Coproporphyrinogen III + 3 Oxygen <=> Coproporphyrin III + 3 Hydrogen peroxide (R04178, EC 1.3.3.15). Catalysed by protoporphyrinogen/coproporphyrinogen III oxidase: K8F61_15195.
(8) Coproporphyrin III => Fe-coproporphyrin III. Fe-coproporphyrin III + 2 H+ <=> Coproporphyrin III + Fe2+ (R11329, EC 4.99.1.9). Catalysed by protoporphyrin/coproporphyrin ferrochelatase: K8F61_05550, K8F61_13085.
(9) Fe-coproporphyrin III => Heme. Reaction R11522. No gene is listed for this step.

## Tetrahydrofolate biosynthesis, mediated by ribA and trpF, GTP => THF (module M00840, partly present)
(1) GTP => 2,5-Diamino-6-(5-phospho-D-ribosylamino)pyrimidin-4(3H)-one. Reaction R00425 (ribA), as in step 1 of module M00125.
(2) 2,5-Diamino-6-(5-phospho-D-ribosylamino)pyrimidin-4(3H)-one => Dihydroneopterin phosphate. Reaction R11072. No gene is listed for this step.
(3) Dihydroneopterin phosphate => 7,8-Dihydroneopterin. Reaction R04621. No gene is listed for this step.
(4) 7,8-Dihydroneopterin => 6-(Hydroxymethyl)-7,8-dihydropterin. 7,8-Dihydroneopterin <=> Glycolaldehyde + 6-(Hydroxymethyl)-7,8-dihydropterin (R03504, EC 4.1.2.25). Catalysed by 7,8-dihydroneopterin aldolase/epimerase/oxygenase: folB (K8F61_10860).
(5) 6-(Hydroxymethyl)-7,8-dihydropterin => 6-Hydroxymethyl-7,8-dihydropterin diphosphate. ATP + 6-(Hydroxymethyl)-7,8-dihydropterin <=> AMP + 6-Hydroxymethyl-7,8-dihydropterin diphosphate (R03503, EC 2.7.6.3). Catalysed by 2-amino-4-hydroxy-6-hydroxymethyldihydropteridine diphosphokinase: folK (K8F61_10855).
(6) From the product of step 4: 6-(Hydroxymethyl)-7,8-dihydropterin => Dihydropteroate. 6-(Hydroxymethyl)-7,8-dihydropterin + 4-Aminobenzoate <=> Dihydropteroate + H2O (R03066, EC 2.5.1.15). Catalysed by dihydropteroate synthase: folP (K8F61_10865).
(7) From the product of step 5: 6-Hydroxymethyl-7,8-dihydropterin diphosphate => Dihydropteroate. 6-Hydroxymethyl-7,8-dihydropterin diphosphate + 4-Aminobenzoate <=> Diphosphate + Dihydropteroate (R03067, EC 2.5.1.15). Catalysed by dihydropteroate synthase: folP.
(8) Dihydropteroate => Dihydrofolate. ATP + Dihydropteroate + L-Glutamate <=> ADP + Orthophosphate + Dihydrofolate (R02237, EC 6.3.2.12, 6.3.2.17). Catalysed by dihydrofolate synthase / folylpolyglutamate synthase: K8F61_02940.
(9) Dihydrofolate <=> Tetrahydrofolate. Tetrahydrofolate + NAD+ <=> Dihydrofolate + NADH + H+ (R00936, EC 1.5.1.3). Catalysed by dihydrofolate reductase: K8F61_06880. Alternatively: Tetrahydrofolate + NADP+ <=> Dihydrofolate + NADPH + H+ (R00939, EC 1.5.1.3). Catalysed by dihydrofolate reductase: K8F61_06880.

## De novo pyrimidine biosynthesis, glutamine (+ PRPP) => UMP (module M00051, partly present)
(1) L-Glutamine => Carbamoyl phosphate. 2 ATP + L-Glutamine + HCO3- + H2O <=> 2 ADP + Orthophosphate + L-Glutamate + Carbamoyl phosphate (R00575, EC 6.3.5.5). Catalysed by carbamoyl-phosphate synthase large subunit: carB (K8F61_04365); carbamoyl-phosphate synthase small subunit: carA (K8F61_04370).
(2) Carbamoyl phosphate => N-Carbamoyl-L-aspartate. Carbamoyl phosphate + L-Aspartate <=> Orthophosphate + N-Carbamoyl-L-aspartate (R01397, EC 2.1.3.2). Catalysed by aspartate carbamoyltransferase catalytic subunit: K8F61_04385.
(3) N-Carbamoyl-L-aspartate => (S)-Dihydroorotate. (S)-Dihydroorotate + H2O <=> N-Carbamoyl-L-aspartate (R01993, EC 3.5.2.3). Catalysed by dihydroorotase: K8F61_04380, K8F61_14460.
(4) (S)-Dihydroorotate => Orotate. (S)-Dihydroorotate + Quinone <=> Orotate + Hydroquinone (R01868, EC 1.3.5.2). Catalysed by dihydroorotate dehydrogenase: K8F61_02570.
(5) Orotate + 5-Phospho-alpha-D-ribose 1-diphosphate => Orotidine 5'-phosphate. Orotidine 5'-phosphate + Diphosphate <=> Orotate + 5-Phospho-alpha-D-ribose 1-diphosphate (R01870, EC 2.4.2.10). Catalysed by orotate phosphoribosyltransferase: pyrE (K8F61_14970).
(6) Orotidine 5'-phosphate => UMP. Orotidine 5'-phosphate <=> UMP + CO2 (R00965, EC 4.1.1.23). Catalysed by orotidine-5'-phosphate decarboxylase: pyrF (K8F61_04360).

## Menaquinone biosynthesis, chorismate (+ polyprenyl-PP) => menaquinol (module M00116, partly present)
(1) Chorismate <=> Isochorismate. Reaction R01717. No gene is listed for this step.
(2) Isochorismate => 2-Succinyl-5-enolpyruvyl-6-hydroxy-3-cyclohexene-1-carboxylate. Isochorismate + 2-Oxoglutarate <=> 2-Succinyl-5-enolpyruvyl-6-hydroxy-3-cyclohexene-1-carboxylate + CO2 (R08165, EC 2.2.1.9). Catalysed by 2-succinyl-5-enolpyruvyl-6-hydroxy-3-cyclohexene-1-carboxylate synthase: menD (K8F61_16945).
(3) 2-Succinyl-5-enolpyruvyl-6-hydroxy-3-cyclohexene-1-carboxylate => (1R,6R)-6-Hydroxy-2-succinylcyclohexa-2,4-diene-1-carboxylate. Reaction R08166. No gene is listed for this step.
(4) (1R,6R)-6-Hydroxy-2-succinylcyclohexa-2,4-diene-1-carboxylate => 2-Succinylbenzoate. 2-Succinylbenzoate + H2O <=> (1R,6R)-6-Hydroxy-2-succinylcyclohexa-2,4-diene-1-carboxylate (R04031, EC 4.2.1.113). Catalysed by o-succinylbenzoate synthase: K8F61_09995.
(5) 2-Succinylbenzoate => 2-Succinylbenzoyl-CoA. ATP + 2-Succinylbenzoate + CoA <=> AMP + Diphosphate + 2-Succinylbenzoyl-CoA (R04030, EC 6.2.1.26). Catalysed by o-succinylbenzoate---CoA ligase: K8F61_09970.
(6) 2-Succinylbenzoyl-CoA => 1,4-Dihydroxy-2-naphthoyl-CoA. 2-Succinylbenzoyl-CoA <=> 1,4-Dihydroxy-2-naphthoyl-CoA + H2O (R07263, EC 4.1.3.36). Catalysed by naphthoate synthase: K8F61_09975.
(7) 1,4-Dihydroxy-2-naphthoyl-CoA => 1,4-Dihydroxy-2-naphthoate. Reaction R07262. No gene is listed for this step.
(8) 1,4-Dihydroxy-2-naphthoate + all-trans-Polyprenyl diphosphate => Demethylmenaquinol. all-trans-Polyprenyl diphosphate + 1,4-Dihydroxy-2-naphthoate <=> Demethylmenaquinol + Diphosphate + CO2 (R10757, EC 2.5.1.74). Catalysed by 1,4-dihydroxy-2-naphthoate polyprenyltransferase: K8F61_16910.
(9) Demethylmenaquinol => Menaquinol. Demethylmenaquinol + S-Adenosyl-L-methionine <=> Menaquinol + S-Adenosyl-L-homocysteine (R09736, EC 2.1.1.163). Catalysed by demethylmenaquinone methyltransferase / 2-methoxy-6-polyprenyl-1,4-benzoquinol methylase: K8F61_16975.

## NAD biosynthesis, tryptophan => quinolinate => NAD (module M00912, partly present)
(1) L-Tryptophan => L-Formylkynurenine. L-Tryptophan + Oxygen <=> L-Formylkynurenine (R00678, EC 1.13.11.11). Catalysed by tryptophan 2,3-dioxygenase: K8F61_16685.
(2) L-Formylkynurenine => L-Kynurenine. Reaction R01959. No gene is listed for this step.
(3) L-Kynurenine => 3-Hydroxy-L-kynurenine. Reaction R01960. No gene is listed for this step.
(4) 3-Hydroxy-L-kynurenine => 3-Hydroxyanthranilate. 3-Hydroxy-L-kynurenine + H2O <=> 3-Hydroxyanthranilate + L-Alanine (R02668, EC 3.7.1.3). Catalysed by kynureninase: K8F61_16675.
(5) 3-Hydroxyanthranilate => 2-Amino-3-carboxymuconate semialdehyde. Reaction R02665. No gene is listed for this step.
(6) 2-Amino-3-carboxymuconate semialdehyde => Quinolinate. Quinolinate + H2O <=> 2-Amino-3-carboxymuconate semialdehyde (R04293). Non-enzymatic.
(7) Quinolinate => Nicotinate D-ribonucleotide. Reaction R03348 (nadC), as in step 3 of module M00115.
(8) Nicotinate D-ribonucleotide => Deamino-NAD+. Reaction R03005 (nadD), as in step 4 of module M00115.
(9) Deamino-NAD+ => NAD+. Reaction R00189 (nadE), as in step 5 of module M00115.

## Molybdenum cofactor biosynthesis, GTP => molybdenum cofactor (module M00880, partly present)
(1) GTP => (8S)-3',8-Cyclo-7,8-dihydroguanosine 5'-triphosphate. GTP + S-Adenosyl-L-methionine + Reduced acceptor <=> (8S)-3',8-Cyclo-7,8-dihydroguanosine 5'-triphosphate + 5'-Deoxyadenosine + L-Methionine + Acceptor (R09394, EC 4.1.99.22). Catalysed by GTP 3',8-cyclase: moaA (K8F61_18115).
(2) (8S)-3',8-Cyclo-7,8-dihydroguanosine 5'-triphosphate => Precursor Z. (8S)-3',8-Cyclo-7,8-dihydroguanosine 5'-triphosphate + H2O <=> Precursor Z + Diphosphate (R11372, EC 4.6.1.17). Catalysed by cyclic pyranopterin monophosphate synthase: moaC (K8F61_18095).
(3) Precursor Z => Molybdopterin. Precursor Z + 2 Thiocarboxy-[sulfur-carrier protein] <=> Molybdopterin + 2 Sulfur-carrier protein (R09395, EC 2.8.1.12). Catalysed by molybdopterin synthase catalytic subunit: K8F61_18110.
(4) Molybdopterin => Adenylated molybdopterin. Reaction R09726. No gene is listed for this step.
(5) Adenylated molybdopterin => Molybdoenzyme molybdenum cofactor. Adenylated molybdopterin + Molybdate <=> Molybdoenzyme molybdenum cofactor + AMP + H2O (R09735, EC 2.10.1.1). Catalysed by molybdopterin molybdotransferase: K8F61_16450.

## C1-unit interconversion, prokaryotes (module M00140, partly present)
(1) Tetrahydrofolate => 5,10-Methylenetetrahydrofolate. 5,10-Methylenetetrahydrofolate + Glycine + H2O <=> Tetrahydrofolate + L-Serine (R00945, EC 2.1.2.1). Catalysed by glycine hydroxymethyltransferase: K8F61_08775.
(2) 5,10-Methylenetetrahydrofolate <=> 5,10-Methenyltetrahydrofolate. 5,10-Methylenetetrahydrofolate + NADP+ <=> 5,10-Methenyltetrahydrofolate + NADPH (R01220, EC 1.5.1.5). Catalysed by methylenetetrahydrofolate dehydrogenase (NADP+) / methenyltetrahydrofolate cyclohydrolase: K8F61_08770.
(3) 5,10-Methenyltetrahydrofolate <=> 10-Formyltetrahydrofolate. 5,10-Methenyltetrahydrofolate + H2O <=> 10-Formyltetrahydrofolate + H+ (R01655, EC 3.5.4.9). Catalysed by methylenetetrahydrofolate dehydrogenase (NADP+) / methenyltetrahydrofolate cyclohydrolase: K8F61_08770.
(4) 10-Formyltetrahydrofolate => Tetrahydrofolate. Reaction R00943. No gene is listed for this step.

## Further reactions
* Uroporphyrinogen III => Precorrin 2. 2 S-Adenosyl-L-methionine + Uroporphyrinogen III <=> 2 S-Adenosyl-L-homocysteine + Precorrin 2 (R03194, EC 2.1.1.107). Catalysed by uroporphyrin-III C-methyltransferase: cobA (K8F61_14610).
* Malonyl-[acp] methyl ester => 3-Ketoglutaryl-[acp] methyl ester. Malonyl-[acp] methyl ester + Malonyl-[acyl-carrier protein] <=> 3-Ketoglutaryl-[acp] methyl ester + CO2 + Acyl-carrier protein (R10115, EC 2.3.1.179). Catalysed by 3-oxoacyl-[acyl-carrier-protein] synthase II: K8F61_05395, K8F61_08575.
* 3-Ketoglutaryl-[acp] methyl ester => 3-Hydroxyglutaryl-[acp] methyl ester. 3-Ketoglutaryl-[acp] methyl ester + NADPH + H+ <=> 3-Hydroxyglutaryl-[acp] methyl ester + NADP+ (R10116, EC 1.1.1.100). Catalysed by 3-oxoacyl-[acyl-carrier protein] reductase: K8F61_00785, K8F61_03825, K8F61_07240, K8F61_12535, K8F61_12555.
* Glutaryl-[acp] methyl ester => 3-Ketopimeloyl-[acp] methyl ester. Glutaryl-[acp] methyl ester + Malonyl-[acyl-carrier protein] <=> 3-Ketopimeloyl-[acp] methyl ester + CO2 + Acyl-carrier protein (R10119, EC 2.3.1.179). Catalysed by 3-oxoacyl-[acyl-carrier-protein] synthase II: K8F61_05395, K8F61_08575.
* 3-Ketopimeloyl-[acp] methyl ester => 3-Hydroxypimeloyl-[acp] methyl ester. 3-Ketopimeloyl-[acp] methyl ester + NADPH + H+ <=> 3-Hydroxypimeloyl-[acp] methyl ester + NADP+ (R10120, EC 1.1.1.100). Catalysed by 3-oxoacyl-[acyl-carrier protein] reductase: K8F61_00785, K8F61_03825, K8F61_07240, K8F61_12535, K8F61_12555.
* 4-Amino-2-methyl-5-(phosphooxymethyl)pyrimidine => 4-Amino-5-hydroxymethyl-2-methylpyrimidine diphosphate. ATP + 4-Amino-2-methyl-5-(phosphooxymethyl)pyrimidine <=> ADP + 4-Amino-5-hydroxymethyl-2-methylpyrimidine diphosphate (R04509, EC 2.7.4.7). Catalysed by hydroxymethylpyrimidine kinase / phosphomethylpyrimidine kinase / thiamine-phosphate diphosphorylase: K8F61_01815.
* 4-Amino-5-hydroxymethyl-2-methylpyrimidine diphosphate + 2-(2-Carboxy-4-methylthiazol-5-yl)ethyl phosphate => Thiamin monophosphate. 4-Amino-5-hydroxymethyl-2-methylpyrimidine diphosphate + 2-(2-Carboxy-4-methylthiazol-5-yl)ethyl phosphate <=> Thiamin monophosphate + Diphosphate + CO2 (R10712, EC 2.5.1.3). Catalysed by hydroxymethylpyrimidine kinase / phosphomethylpyrimidine kinase / thiamine-phosphate diphosphorylase: K8F61_01815.
* Thiamin monophosphate => Thiamin diphosphate. ATP + Thiamin monophosphate <=> ADP + Thiamin diphosphate (R00617, EC 2.7.4.16). Catalysed by thiamine-monophosphate kinase: thiL (K8F61_06065).
* 4-Hydroxy-3-polyprenylbenzoate => 2-Polyprenylphenol. 2-Polyprenylphenol + CO2 <=> 4-Hydroxy-3-polyprenylbenzoate (R04985, EC 4.1.1.98). Catalysed by flavin prenyltransferase: K8F61_12715.
* 2-Methoxy-6-all-trans-polyprenyl-1,4-benzoquinol => 5-Methoxy-2-methyl-3-(all-trans-polyprenyl)benzene-1,4-diol. S-Adenosyl-L-methionine + 2-Methoxy-6-all-trans-polyprenyl-1,4-benzoquinol <=> S-Adenosyl-L-homocysteine + 5-Methoxy-2-methyl-3-(all-trans-polyprenyl)benzene-1,4-diol (R09737, EC 2.1.1.201). Catalysed by demethylmenaquinone methyltransferase / 2-methoxy-6-polyprenyl-1,4-benzoquinol methylase: K8F61_16975.
* D-Fructose 6-phosphate => D-Mannose 6-phosphate. D-Mannose 6-phosphate <=> D-Fructose 6-phosphate (R00772, EC 5.3.1.8). Catalysed by mannose-6-phosphate isomerase: manA (K8F61_07890).
* D-Glucose 1-phosphate => UDP-glucose. UTP + D-Glucose 1-phosphate <=> Diphosphate + UDP-glucose (R00289, EC 2.7.7.9). Catalysed by UTP--glucose-1-phosphate uridylyltransferase: galU (K8F61_00045).
* UDP-glucose => UDP-glucuronate. UDP-glucose + H2O + 2 NAD+ <=> UDP-glucuronate + 2 NADH + 2 H+ (R00286, EC 1.1.1.22). Catalysed by UDPglucose 6-dehydrogenase: K8F61_17490.
* 2-Oxo-3-hydroxy-4-phosphobutanoate <=> O-Phospho-4-hydroxy-L-threonine. O-Phospho-4-hydroxy-L-threonine + 2-Oxoglutarate <=> 2-Oxo-3-hydroxy-4-phosphobutanoate + L-Glutamate (R05085, EC 2.6.1.52). Catalysed by phosphoserine aminotransferase: serC (K8F61_18990).
* Pyridoxine phosphate => Pyridoxal phosphate. Pyridoxine phosphate + Oxygen <=> Hydrogen peroxide + Pyridoxal phosphate (R00278, EC 1.4.3.5). Catalysed by pyridoxamine 5'-phosphate oxidase: K8F61_01980.
* (2R)-O-Phospho-3-sulfolactate => (2R)-3-Sulfolactate. (2R)-O-Phospho-3-sulfolactate + H2O <=> (2R)-3-Sulfolactate + Orthophosphate (R05789, EC 3.1.3.71). Catalysed by 2-phosphosulfolactate phosphatase: K8F61_04680.
* L-Valine <=> 3-Methyl-2-oxobutanoic acid. L-Valine + 2-Oxoglutarate <=> 3-Methyl-2-oxobutanoic acid + L-Glutamate (R01214, EC 2.6.1.42). Catalysed by branched-chain amino acid aminotransferase: K8F61_06515.
* 3-Aminopropanal => beta-Alanine. 3-Aminopropanal + NAD+ + H2O <=> beta-Alanine + NADH + H+ (R00904, EC 1.2.1.3). Catalysed by aldehyde dehydrogenase (NAD+): K8F61_02860.
* D-Ribose 5-phosphate + D-Glyceraldehyde 3-phosphate + L-Glutamine => Pyridoxal phosphate. D-Ribose 5-phosphate + D-Glyceraldehyde 3-phosphate + L-Glutamine <=> Pyridoxal phosphate + L-Glutamate + 3 H2O + Orthophosphate (R10089, EC 4.3.3.6). Catalysed by pyridoxal 5'-phosphate synthase pdxS subunit: pdxS (K8F61_04545); pyridoxal 5'-phosphate synthase pdxT subunit: pdxT (K8F61_04540).
* Chorismate => 4-Amino-4-deoxychorismate. Chorismate + L-Glutamine <=> 4-Amino-4-deoxychorismate + L-Glutamate (R01716, EC 2.6.1.85). Catalysed by para-aminobenzoate synthetase: pabB (K8F61_18810).
* 4-Amino-4-deoxychorismate => 4-Aminobenzoate. 4-Amino-4-deoxychorismate <=> 4-Aminobenzoate + Pyruvate (R05553, EC 4.1.3.38). Catalysed by 4-amino-4-deoxychorismate lyase: K8F61_18755.
* Phylloquinone => Phylloquinol. Phylloquinone + NADH + H+ <=> Phylloquinol + NAD+ (R03816, EC 1.6.5.2). Catalysed by NAD(P)H dehydrogenase (quinone): K8F61_10685.
* Heme => Heme O. Heme + H2O + trans,trans-Farnesyl diphosphate <=> Heme O + Diphosphate (R07411, EC 2.5.1.141). Catalysed by heme o synthase: K8F61_03705.
* Heme O => Heme A. Heme O + H2O + 2 Acceptor <=> Heme A + 2 Reduced acceptor (R07412, EC 1.17.99.9). Catalysed by heme a synthase: K8F61_03740.
* GTP => 7,8-Dihydroneopterin 3'-triphosphate. GTP + H2O <=> 7,8-Dihydroneopterin 3'-triphosphate + Formate (R00424, EC 3.5.4.16). Catalysed by GTP cyclohydrolase IA: K8F61_10870.
* 4-Methyl-5-(2-phosphooxyethyl)thiazole + 4-Amino-5-hydroxymethyl-2-methylpyrimidine diphosphate => Thiamin monophosphate. 4-Amino-5-hydroxymethyl-2-methylpyrimidine diphosphate + 4-Methyl-5-(2-phosphooxyethyl)thiazole <=> Diphosphate + Thiamin monophosphate (R03223, EC 2.5.1.3). Catalysed by hydroxymethylpyrimidine kinase / phosphomethylpyrimidine kinase / thiamine-phosphate diphosphorylase: K8F61_01815.
* Menaquinone => Menaquinol. Menaquinone + H+ + NADH <=> Menaquinol + NAD+ (R02964, EC 1.6.5.2). Catalysed by NAD(P)H dehydrogenase (quinone): K8F61_10685.
* NAD+ => NADP+. ATP + NAD+ <=> ADP + NADP+ (R00104, EC 2.7.1.23). Catalysed by NAD+ kinase: K8F61_01890.
* Dihydrofolate <=> Folate. Dihydrofolate + NAD+ <=> Folate + NADH + H+ (R02235, EC 1.5.1.3). Catalysed by dihydrofolate reductase: K8F61_06880.
* Folate => Tetrahydrofolate. Tetrahydrofolate + 2 NAD+ <=> Folate + 2 NADH + 2 H+ (R00937, EC 1.5.1.3). Catalysed by dihydrofolate reductase: K8F61_06880.
* Tetrahydrofolate <=> THF-L-glutamate. ATP + Tetrahydrofolate + L-Glutamate <=> ADP + Orthophosphate + THF-L-glutamate (R00942, EC 6.3.2.17). Catalysed by dihydrofolate synthase / folylpolyglutamate synthase: K8F61_02940.
* Folate => Tetrahydrofolate. Tetrahydrofolate + 2 NADP+ <=> Folate + 2 NADPH + 2 H+ (R00940, EC 1.5.1.3). Catalysed by dihydrofolate reductase: K8F61_06880.
* Dihydrofolate <=> Folate. Dihydrofolate + NADP+ <=> Folate + NADPH + H+ (R02236, EC 1.5.1.3). Catalysed by dihydrofolate reductase: K8F61_06880.
* 4-Amino-5-hydroxymethyl-2-methylpyrimidine => 4-Amino-2-methyl-5-(phosphooxymethyl)pyrimidine. ATP + 4-Amino-5-hydroxymethyl-2-methylpyrimidine <=> ADP + 4-Amino-2-methyl-5-(phosphooxymethyl)pyrimidine (R03471, EC 2.7.1.49). Catalysed by hydroxymethylpyrimidine kinase / phosphomethylpyrimidine kinase / thiamine-phosphate diphosphorylase: K8F61_01815.
* 5-(2-Hydroxyethyl)-4-methylthiazole => 4-Methyl-5-(2-phosphooxyethyl)thiazole. ATP + 5-(2-Hydroxyethyl)-4-methylthiazole <=> ADP + 4-Methyl-5-(2-phosphooxyethyl)thiazole (R04448, EC 2.7.1.50). Catalysed by hydroxyethylthiazole kinase: thiM (K8F61_01810).
* Enzyme N6-(dihydrolipoyl)lysine <=> Enzyme N6-(lipoyl)lysine. Enzyme N6-(dihydrolipoyl)lysine + NAD+ <=> Enzyme N6-(lipoyl)lysine + NADH + H+ (R07618, EC 1.8.1.4). Catalysed by dihydrolipoyl dehydrogenase: lpdA (K8F61_02360), lpdA (K8F61_04805).
* Pyridoxal <=> Pyridoxal phosphate. ATP + Pyridoxal <=> ADP + Pyridoxal phosphate (R00174, EC 2.7.1.35). Catalysed by pyridoxine kinase: pdxY (K8F61_04550).
* L-Methionine => S-Adenosyl-L-methionine. Orthophosphate + Diphosphate + S-Adenosyl-L-methionine <=> ATP + L-Methionine + H2O (R00177, EC 2.5.1.6). Catalysed by S-adenosylmethionine synthetase: metK (K8F61_04345).
* Nicotinamide => Nicotinate. Nicotinamide + H2O <=> Nicotinate + Ammonia (R01268, EC 3.5.1.19). Catalysed by nicotinamidase/pyrazinamidase: K8F61_18660.
* Nicotinate => Nicotinate D-ribonucleotide. Nicotinate D-ribonucleotide + Diphosphate + ADP + Orthophosphate <=> Nicotinate + 5-Phospho-alpha-D-ribose 1-diphosphate + ATP + H2O + H+ (R01724, EC 6.3.4.21). Catalysed by nicotinate phosphoribosyltransferase: K8F61_01585.
* Pyridoxine <=> Pyridoxine phosphate. ATP + Pyridoxine <=> ADP + Pyridoxine phosphate (R01909, EC 2.7.1.35). Catalysed by pyridoxine kinase: pdxY.
* L-Cysteine => [Enzyme]-S-sulfanylcysteine. [Enzyme]-cysteine + L-Cysteine <=> [Enzyme]-S-sulfanylcysteine + L-Alanine (R07460, EC 2.8.1.7). Catalysed by cysteine desulfurase: K8F61_01200, K8F61_05770.
* Octanoic acid => [Lipoyl-carrier protein E2]-N6-octanoyl-L-lysine. ATP + Octanoic acid + Lipoyl-carrier protein E2 <=> [Lipoyl-carrier protein E2]-N6-octanoyl-L-lysine + AMP + Diphosphate (R12429, EC 6.3.1.20). Catalysed by lipoate---protein ligase: K8F61_16160.
* 7,8-Dihydrobiopterin => Tetrahydrobiopterin. Tetrahydrobiopterin + NADP+ <=> 7,8-Dihydrobiopterin + NADPH + H+ (R11765, EC 1.5.1.3). Catalysed by dihydrofolate reductase: K8F61_06880.
* THF-polyglutamate <=> THF-polyglutamate. ATP + THF-polyglutamate(n) + L-Glutamate <=> ADP + Orthophosphate + THF-polyglutamate(n+1) (R04241, EC 6.3.2.17). Catalysed by dihydrofolate synthase / folylpolyglutamate synthase: K8F61_02940.

## Modules complete in this genome
* Riboflavin biosynthesis, plants and bacteria, GTP => riboflavin/FMN/FAD (M00125)
* Adenine ribonucleotide biosynthesis, IMP => ADP,ATP (M00049)
* Pyrimidine ribonucleotide biosynthesis, UMP => UDP/UTP,CDP/CTP (M00052)
* NAD biosynthesis, aspartate => quinolinate => NAD (M00115)
* Coenzyme A biosynthesis, pantothenate => CoA (M00120)
* Lipoic acid biosynthesis, plants and bacteria, octanoyl-ACP => dihydrolipoyl-E2/H (M00881)
* Pyridoxal phosphate biosynthesis, R5P + glyceraldehyde-3P + glutamine => pyridoxal-P (M00916)
